Cardiolipin Biosynthesis CL(20:4(5Z,8Z,11Z,14Z)/18:2(9Z,12Z)/18:2(9Z,12Z)/20:3(11Z,14Z,17Z)) (SMP0704261)

Organism: Rattus norvegicus
Category: Metabolite Pathway / Metabolic

Summary
Cardiolipin (CL) is an important component of the inner mitochondrial membrane where it constitutes about 20% of the total lipid composition. It is essential for the optimal function of numerous enzymes that are involved in mitochondrial energy metabolism (Wikipedia). Cardiolipin biosynthesis occurs mainly in the mitochondria, but there also exists an alternative synthesis route for CDP-diacylglycerol that takes place in the endoplasmic reticulum. This second route may supplement this pathway. All membrane-localized enzymes are coloured dark green in the image. First, dihydroxyacetone phosphate (or glycerone phosphate) from glycolysis is used by the cytosolic enzyme glycerol-3-phosphate dehydrogenase [NAD(+)] to synthesize sn-glycerol 3-phosphate. Second, the mitochondrial outer membrane enzyme glycerol-3-phosphate acyltransferase esterifies an acyl-group to the sn-1 position of sn-glycerol 3-phosphate to form 1-acyl-sn-glycerol 3-phosphate (lysophosphatidic acid or LPA). Third, the enzyme 1-acyl-sn-glycerol-3-phosphate acyltransferase converts LPA into phosphatidic acid (PA or 1,2-diacyl-sn-glycerol 3-phosphate) by esterifying an acyl-group to the sn-2 position of the glycerol backbone. PA is then transferred to the inner mitochondrial membrane to continue cardiolipin synthesis. Fourth, magnesium-dependent phosphatidate cytidylyltransferase catalyzes the conversion of PA into CDP-diacylglycerol. Fifth, CDP-diacylglycerol--glycerol-3-phosphate 3-phosphatidyltransferase synthesizes phosphatidylglycerophosphate (PGP). Sixth, phosphatidylglycerophosphatase and protein-tyrosine phosphatase dephosphorylates PGP to form phosphatidylglycerol (PG). Last, cardiolipin synthase catalyzes the synthesis of cardiolipin by transferring a phosphatidyl group from a second CDP-diacylglycerol to PG. It requires a divalent metal cation cofactor.

References
PMID 15057822, PMID 22673903, PMID 15489334, PMID 15632090